Pathway: Aminoacyl-tRNA biosynthesis - Helicobacter pylori Aklavik117
KEGG pathway hpya00970
Organism: Helicobacter pylori Aklavik117 (Prokaryotes > Bacteria > Campylobacterota > Helicobacter)
Genes are placed on KEGG's reference pathway by orthology. The organism may not use every step.
Class: Genetic Information Processing > Translation

Reactions
* L-Tyrosine => L-Tyrosyl-tRNA(Tyr). ATP + L-Tyrosine + tRNA(Tyr) <=> AMP + Diphosphate + L-Tyrosyl-tRNA(Tyr) (R02918, EC 6.1.1.1). Catalysed by tyrosyl-tRNA synthetase: HPAKL117_03690.
* L-Alanine => L-Alanyl-tRNA. ATP + L-Alanine + tRNA(Ala) <=> AMP + Diphosphate + L-Alanyl-tRNA (R03038, EC 6.1.1.7). Catalysed by alanyl-tRNA synthetase: alaS (HPAKL117_05885).
* L-Arginine => L-Arginyl-tRNA(Arg). ATP + L-Arginine + tRNA(Arg) <=> AMP + Diphosphate + L-Arginyl-tRNA(Arg) (R03646, EC 6.1.1.19). Catalysed by arginyl-tRNA synthetase: argS (HPAKL117_01570).
* L-Asparaginyl-tRNA(Asn) => L-Aspartyl-tRNA(Asn). L-Asparaginyl-tRNA(Asn) + L-Glutamate + Orthophosphate + ADP <=> L-Aspartyl-tRNA(Asn) + L-Glutamine + ATP + H2O (R04212, EC 6.3.5.6). Catalysed by aspartyl-tRNA(Asn)/glutamyl-tRNA(Gln) amidotransferase subunit A: gatA (HPAKL117_03980); aspartyl-tRNA(Asn)/glutamyl-tRNA(Gln) amidotransferase subunit B: gatB (HPAKL117_03120); aspartyl-tRNA(Asn)/glutamyl-tRNA(Gln) amidotransferase subunit C: gatC (HPAKL117_04665).
* L-Cysteine => L-Cysteinyl-tRNA(Cys). ATP + L-Cysteine + tRNA(Cys) <=> AMP + Diphosphate + L-Cysteinyl-tRNA(Cys) (R03650, EC 6.1.1.16). Catalysed by cysteinyl-tRNA synthetase: cysS (HPAKL117_04250).
* L-Glutamate => L-Glutamyl-tRNA(Gln). ATP + L-Glutamate + tRNA(Gln) <=> AMP + Diphosphate + L-Glutamyl-tRNA(Gln) (R03651, EC 6.1.1.24). Catalysed by nondiscriminating glutamyl-tRNA synthetase: HPAKL117_03045.
* Glutaminyl-tRNA => L-Glutamyl-tRNA(Gln). Glutaminyl-tRNA + L-Glutamate + Orthophosphate + ADP <=> L-Glutamyl-tRNA(Gln) + L-Glutamine + ATP + H2O (R03905, EC 6.3.5.7). Catalysed by aspartyl-tRNA(Asn)/glutamyl-tRNA(Gln) amidotransferase subunit A: gatA; aspartyl-tRNA(Asn)/glutamyl-tRNA(Gln) amidotransferase subunit B: gatB; aspartyl-tRNA(Asn)/glutamyl-tRNA(Gln) amidotransferase subunit C: gatC.
* Glycine => Glycyl-tRNA(Gly). ATP + Glycine + tRNA(Gly) <=> AMP + Diphosphate + Glycyl-tRNA(Gly) (R03654, EC 6.1.1.14). Catalysed by glycyl-tRNA synthetase alpha chain: glyQ (HPAKL117_04600); glycyl-tRNA synthetase beta chain: glyS (HPAKL117_04650).
* L-Histidine => L-Histidyl-tRNA(His). ATP + L-Histidine + tRNA(His) <=> AMP + Diphosphate + L-Histidyl-tRNA(His) (R03655, EC 6.1.1.21). Catalysed by histidyl-tRNA synthetase: hisS (HPAKL117_05635).
* L-Isoleucine => L-Isoleucyl-tRNA(Ile). ATP + L-Isoleucine + tRNA(Ile) <=> AMP + Diphosphate + L-Isoleucyl-tRNA(Ile) (R03656, EC 6.1.1.5). Catalysed by isoleucyl-tRNA synthetase: ileS (HPAKL117_06805).
* L-Leucine => L-Leucyl-tRNA. ATP + L-Leucine + tRNA(Leu) <=> AMP + Diphosphate + L-Leucyl-tRNA (R03657, EC 6.1.1.4). Catalysed by leucyl-tRNA synthetase: leuS (HPAKL117_07595).
* L-Lysine => L-Lysyl-tRNA. ATP + L-Lysine + tRNA(Lys) <=> AMP + Diphosphate + L-Lysyl-tRNA (R03658, EC 6.1.1.6). Catalysed by lysyl-tRNA synthetase, class II: lysS (HPAKL117_00910).
* L-Methionine => L-Methionyl-tRNA. ATP + L-Methionine + tRNA(Met) <=> AMP + Diphosphate + L-Methionyl-tRNA (R03659, EC 6.1.1.10). Catalysed by methionyl-tRNA synthetase: HPAKL117_04850.
* L-Methionyl-tRNA + 10-Formyltetrahydrofolate <=> Tetrahydrofolate + N-Formylmethionyl-tRNA (R03940, EC 2.1.2.9). Catalysed by methionyl-tRNA formyltransferase: fmt (HPAKL117_05370).
* L-Phenylalanine => L-Phenylalanyl-tRNA(Phe). ATP + L-Phenylalanine + tRNA(Phe) <=> AMP + Diphosphate + L-Phenylalanyl-tRNA(Phe) (R03660, EC 6.1.1.20). Catalysed by phenylalanyl-tRNA synthetase alpha chain: pheS (HPAKL117_04905); phenylalanyl-tRNA synthetase beta chain: pheT (HPAKL117_04910).
* L-Proline => L-Prolyl-tRNA(Pro). ATP + L-Proline + tRNA(Pro) <=> AMP + Diphosphate + L-Prolyl-tRNA(Pro) (R03661, EC 6.1.1.15). Catalysed by prolyl-tRNA synthetase: HPAKL117_01195.
* L-Serine => L-Seryl-tRNA(Ser). ATP + L-Serine + tRNA(Ser) <=> AMP + Diphosphate + L-Seryl-tRNA(Ser) (R03662, EC 6.1.1.11). Catalysed by seryl-tRNA synthetase: HPAKL117_07110.
* L-Threonine => L-Threonyl-tRNA(Thr). ATP + L-Threonine + tRNA(Thr) <=> AMP + Diphosphate + L-Threonyl-tRNA(Thr) (R03663, EC 6.1.1.3). Catalysed by threonyl-tRNA synthetase: thrS (HPAKL117_00595).
* L-Tryptophan => L-Tryptophanyl-tRNA(Trp). ATP + L-Tryptophan + tRNA(Trp) <=> AMP + Diphosphate + L-Tryptophanyl-tRNA(Trp) (R03664, EC 6.1.1.2). Catalysed by tryptophanyl-tRNA synthetase: HPAKL117_05945.
* L-Valine => L-Valyl-tRNA(Val). ATP + L-Valine + tRNA(Val) <=> AMP + Diphosphate + L-Valyl-tRNA(Val) (R03665, EC 6.1.1.9). Catalysed by valyl-tRNA synthetase: valS (HPAKL117_05425).
* L-Aspartate => L-Aspartyl-tRNA(Asp). tRNA(Asp) + L-Aspartate + ATP <=> L-Aspartyl-tRNA(Asp) + Diphosphate + AMP (R05577, EC 6.1.1.12). Catalysed by aspartyl-tRNA synthetase: aspS (HPAKL117_02910).
* L-Glutamate => L-Glutamyl-tRNA(Glu). tRNA(Glu) + L-Glutamate + ATP <=> L-Glutamyl-tRNA(Glu) + Diphosphate + AMP (R05578, EC 6.1.1.17, 6.1.1.24). Catalysed by glutamyl-tRNA synthetase: gltX (HPAKL117_02385); nondiscriminating glutamyl-tRNA synthetase: HPAKL117_03045.
* L-Serine => L-Seryl-tRNA(Sec). ATP + L-Serine + tRNA(Sec) <=> AMP + Diphosphate + L-Seryl-tRNA(Sec) (R08218, EC 6.1.1.11). Catalysed by seryl-tRNA synthetase: HPAKL117_07110.
* L-Seryl-tRNA(Sec) => L-Selenocysteinyl-tRNA(Sec). L-Seryl-tRNA(Sec) + Selenophosphoric acid <=> L-Selenocysteinyl-tRNA(Sec) + Orthophosphate (R08219, EC 2.9.1.1). Catalysed by L-seryl-tRNA(Ser) seleniumtransferase: HPAKL117_07285.

Other genes on the map
* HPAKL117_t07833: tRNA-Ala [K14218]
* HPAKL117_t07869: tRNA-Ala [K14218]
* HPAKL117_t07835: tRNA-Arg [K14219]
* HPAKL117_t07843: tRNA-Arg [K14219]
* HPAKL117_t07857: tRNA-Arg [K14219]
* HPAKL117_t07859: tRNA-Arg [K14219]
* HPAKL117_t07831: tRNA-Asn [K14220]
* HPAKL117_t07819: tRNA-Asp [K14221]
* HPAKL117_t07853: tRNA-Cys [K14222]
* HPAKL117_t07847: tRNA-Gln [K14223]
* HPAKL117_t07823: tRNA-Glu [K14224]
* HPAKL117_t07817: tRNA-Glu [K14224]
* HPAKL117_t07877: tRNA-Gly [K14225]
* HPAKL117_t07849: tRNA-Gly [K14225]
* HPAKL117_t07861: tRNA-His [K14226]
* HPAKL117_t07867: tRNA-Ile [K14227]
* HPAKL117_t07885: tRNA-Leu [K14228]
* HPAKL117_t07851: tRNA-Leu [K14228]
* HPAKL117_t07865: tRNA-Leu [K14228]
* HPAKL117_t07883: tRNA-Leu [K14228]
* HPAKL117_t07825: tRNA-Lys [K14229]
* HPAKL117_t07841: tRNA-Met [K14230]
* HPAKL117_t07845: tRNA-Met [K14230]
* HPAKL117_t07871: tRNA-Met [K14230]
* HPAKL117_t07887: tRNA-Phe [K14231]
* HPAKL117_t07839: tRNA-Pro [K14232]
* HPAKL117_t07863: tRNA-Pro [K14232]
* HPAKL117_t07837: tRNA-Ser [K14233]
* HPAKL117_t07855: tRNA-Ser [K14233]
* HPAKL117_t07829: tRNA-Ser [K14233]
* HPAKL117_t07875: tRNA-Thr [K14234]
* HPAKL117_t07881: tRNA-Thr [K14234]
* HPAKL117_t07873: tRNA-Trp [K14235]
* HPAKL117_t07879: tRNA-Tyr [K14236]
* HPAKL117_t07821: tRNA-Val [K14237]
* HPAKL117_t07827: tRNA-Val [K14237]
